modelPP_Hemoglobin (edkerk/pcSecYeastSpecies): Reactions with no subsystem (part 44 of 115)
Organism: Komagataella phaffii GS115
18080 reactions and 849 genes.

8466. PAS chr1-4 0037 M8 GLNG Golgi N linked glycosylation I sec Och1p complex
   GDP-D-mannose + PAS_chr1-4_0037_M8 => GDP + PAS_chr1-4_0037_M8_GNG_G1  (Golgi)

8467. PAS chr1-4 0037 M8 GLNG Golgi N linked glycosylation II sec MPOLI complex
   1.8 GDP-D-mannose + PAS_chr1-4_0037_M8_GNG_G1 => 1.8 GDP + PAS_chr1-4_0037_M8_GNG_G2  (Golgi)

8468. PAS chr1-4 0037 M8 GLNG Golgi N linked glycosylation III sec MPoLII complex
   6 GDP-D-mannose + PAS_chr1-4_0037_M8_GNG_G2 => 6 GDP + PAS_chr1-4_0037_M8_GNG_G3  (Golgi)

8469. PAS chr1-4 0037 M8 GLNG Golgi N linked glycosylation II sec Mnn2pA complex
   0.2 GDP-D-mannose + PAS_chr1-4_0037_M8_GNG_G3 => 0.2 GDP + PAS_chr1-4_0037_M8_GNG_G4  (Golgi)

8470. PAS_chr1-4_0037_M8_GNG_G4 Mature
   PAS_chr1-4_0037_M8_GNG_G4 => PAS_chr1-4_0037_M8_GNG_G4_mature  (Golgi)

8471. PAS chr1-4 0037 M8 GLNG Golgi N linked glycosylation II sec Mnn2pB complex
   0.2 GDP-D-mannose + PAS_chr1-4_0037_M8_GNG_G3 => 0.2 GDP + PAS_chr1-4_0037_M8_GNG_G4  (Golgi)

8472. PAS chr1-4 0037 M8 GLNG Golgi N linked glycosylation II sec Mnn2pC complex
   0.2 GDP-D-mannose + PAS_chr1-4_0037_M8_GNG_G3 => 0.2 GDP + PAS_chr1-4_0037_M8_GNG_G4  (Golgi)

8473. PAS_chr1-4_0091 folding into m
   PAS_chr1-4_0091_peptide => PAS_chr1-4_0091_folding  (mitochondrion)

8474. PAS_chr1-4_0091 Misfolding
   PAS_chr1-4_0091_folding => PAS_chr1-4_0091_misfolding  (mitochondrion)

8475. PAS_chr1-4_0091 Misfolding
   PAS_chr1-4_0091_misfolding => PAS_chr1-4_0091_subunit  (mitochondrion)

8476. PAS_chr1-4_0629_degradation_misfolding_c
   PAS_chr1-4_0629_misfolding => PAS_chr1-4_0629_subunit  (cytoplasm)

8477. r_PAS_chr1-4_0629_subunit_degradation
   595 H2O + 595 ATP + PAS_chr1-4_0629_subunit => 595 H+ + 595 Phosphate + 14 L-Glutamine + 14 L-Glutamate + 595 ADP + 2 L-Methionine + 44 L-Serine + 31 L-Alanine + 12 L-Aspartate + 34 Glycine + 25 L-Asparagine + 9 L-Arginine + 6 L-Tryptophan + 39 L-Phenylalanine + 19 L-Lysine + 19 L-Tyrosine + 25 L-Threonine + 3 L-Cysteine + 68 L-Leucine + L-Histidine + 42 L-Valine + 19 L-Proline + 33 L-Isoleucine  (cytoplasm)

8478. PAS chr1-4 0629 OG M1 M8 GLNG Golgi N linked glycosylation I sec Och1p complex
   2 GDP-D-mannose + PAS_chr1-4_0629_OG_M1_M8 => 2 GDP + PAS_chr1-4_0629_OG_M1_M8_GNG_G1  (Golgi)

8479. PAS chr1-4 0629 OG M1 M8 GLNG Golgi N linked glycosylation II sec MPOLI complex
   3.6 GDP-D-mannose + PAS_chr1-4_0629_OG_M1_M8_GNG_G1 => 3.6 GDP + PAS_chr1-4_0629_OG_M1_M8_GNG_G2  (Golgi)

8480. PAS chr1-4 0629 OG M1 M8 GLNG Golgi N linked glycosylation III sec MPoLII complex
   12 GDP-D-mannose + PAS_chr1-4_0629_OG_M1_M8_GNG_G2 => 12 GDP + PAS_chr1-4_0629_OG_M1_M8_GNG_G3  (Golgi)

8481. PAS chr1-4 0629 OG M1 M8 GLNG Golgi N linked glycosylation II sec Mnn2pA complex
   0.4 GDP-D-mannose + PAS_chr1-4_0629_OG_M1_M8_GNG_G3 => 0.4 GDP + PAS_chr1-4_0629_OG_M1_M8_GNG_G4  (Golgi)

8482. PAS chr1-4 0629 OG M1 M8 GNG G4 GLOG Golgi O linked manosylation I sec KTR complex
   2 GDP-D-mannose + PAS_chr1-4_0629_OG_M1_M8_GNG_G4 => 2 GDP + PAS_chr1-4_0629_OG_M1_M8_GNG_G4_GOG_G1  (Golgi)

8483. PAS_chr1-4_0629_OG_M1_M8_GNG_G4_GOG_G1 Mature
   PAS_chr1-4_0629_OG_M1_M8_GNG_G4_GOG_G1 => PAS_chr1-4_0629_OG_M1_M8_GNG_G4_GOG_G1_mature  (Golgi)

8484. PAS chr1-4 0629 OG M1 M8 GLNG Golgi N linked glycosylation II sec Mnn2pB complex
   0.4 GDP-D-mannose + PAS_chr1-4_0629_OG_M1_M8_GNG_G3 => 0.4 GDP + PAS_chr1-4_0629_OG_M1_M8_GNG_G4  (Golgi)

8485. PAS chr1-4 0629 OG M1 M8 GLNG Golgi N linked glycosylation II sec Mnn2pC complex
   0.4 GDP-D-mannose + PAS_chr1-4_0629_OG_M1_M8_GNG_G3 => 0.4 GDP + PAS_chr1-4_0629_OG_M1_M8_GNG_G4  (Golgi)

8486. PAS_chr2-1_0039 folding into v
   PAS_chr2-1_0039_peptide => PAS_chr2-1_0039_folding  (vacuole)

8487. sec_Arf1p_Sec3p_Sec5p_Sec6p_Sec8p_Sec10p_Sec15p_Exo70p_Exo84p_Sec4p_Chc1p_Clc1p_complex_formation
   PAS_chr3_1229_folding [vacuole] + PAS_chr2-2_0087_folding [Golgi] + PAS_chr1-4_0158_folding [cytoplasm] + PAS_chr1-4_0546_folding [cytoplasm] + PAS_chr1-4_0550_folding [cytoplasm] + PAS_chr1-4_0452_folding [cytoplasm] + PAS_chr2-1_0039_folding [vacuole] + PAS_chr1-4_0334_folding [cytoplasm] + PAS_chr2-1_0297_folding [cytoplasm] + PAS_chr4_0695_folding [cytoplasm] + PAS_chr4_0078_folding [cytoplasm] + PAS_chr3_0143_folding [cytoplasm] => sec_Arf1p_Sec3p_Sec5p_Sec6p_Sec8p_Sec10p_Sec15p_Exo70p_Exo84p_Sec4p_Chc1p_Clc1p_complex [cytoplasm]

8488. PAS_chr2-1_0039 Misfolding
   PAS_chr2-1_0039_folding => PAS_chr2-1_0039_misfolding  (vacuole)

8489. PAS_chr2-1_0039 Misfolding
   PAS_chr2-1_0039_misfolding => PAS_chr2-1_0039_subunit  (vacuole)

8490. PAS_chr2-1_0287_degradation_misfolding_c
   PAS_chr2-1_0287_misfolding => PAS_chr2-1_0287_subunit  (cytoplasm)

8491. r_PAS_chr2-1_0287_subunit_degradation
   405 H2O + 405 ATP + PAS_chr2-1_0287_subunit => 405 H+ + 405 Phosphate + 13 L-Glutamine + 10 L-Glutamate + 405 ADP + 9 L-Methionine + 24 L-Serine + 14 L-Alanine + 9 L-Aspartate + 22 Glycine + 13 L-Asparagine + 14 L-Arginine + 5 L-Tryptophan + 28 L-Phenylalanine + 17 L-Lysine + 19 L-Tyrosine + 15 L-Threonine + 37 L-Leucine + 4 L-Histidine + 25 L-Valine + 11 L-Proline + 24 L-Isoleucine  (cytoplasm)

8492. PAS chr2-1 0287 OG M1 M8 GLNG Golgi N linked glycosylation I sec Och1p complex
   GDP-D-mannose + PAS_chr2-1_0287_OG_M1_M8 => GDP + PAS_chr2-1_0287_OG_M1_M8_GNG_G1  (Golgi)

8493. PAS chr2-1 0287 OG M1 M8 GLNG Golgi N linked glycosylation II sec MPOLI complex
   1.8 GDP-D-mannose + PAS_chr2-1_0287_OG_M1_M8_GNG_G1 => 1.8 GDP + PAS_chr2-1_0287_OG_M1_M8_GNG_G2  (Golgi)

8494. PAS chr2-1 0287 OG M1 M8 GLNG Golgi N linked glycosylation III sec MPoLII complex
   6 GDP-D-mannose + PAS_chr2-1_0287_OG_M1_M8_GNG_G2 => 6 GDP + PAS_chr2-1_0287_OG_M1_M8_GNG_G3  (Golgi)

8495. PAS chr2-1 0287 OG M1 M8 GLNG Golgi N linked glycosylation II sec Mnn2pA complex
   0.2 GDP-D-mannose + PAS_chr2-1_0287_OG_M1_M8_GNG_G3 => 0.2 GDP + PAS_chr2-1_0287_OG_M1_M8_GNG_G4  (Golgi)

8496. PAS chr2-1 0287 OG M1 M8 GNG G4 GLOG Golgi O linked manosylation I sec KTR complex
   2 GDP-D-mannose + PAS_chr2-1_0287_OG_M1_M8_GNG_G4 => 2 GDP + PAS_chr2-1_0287_OG_M1_M8_GNG_G4_GOG_G1  (Golgi)

8497. PAS_chr2-1_0287_OG_M1_M8_GNG_G4_GOG_G1 Mature
   PAS_chr2-1_0287_OG_M1_M8_GNG_G4_GOG_G1 => PAS_chr2-1_0287_OG_M1_M8_GNG_G4_GOG_G1_mature  (Golgi)

8498. PAS chr2-1 0287 OG M1 M8 GLNG Golgi N linked glycosylation II sec Mnn2pB complex
   0.2 GDP-D-mannose + PAS_chr2-1_0287_OG_M1_M8_GNG_G3 => 0.2 GDP + PAS_chr2-1_0287_OG_M1_M8_GNG_G4  (Golgi)

8499. PAS chr2-1 0287 OG M1 M8 GLNG Golgi N linked glycosylation II sec Mnn2pC complex
   0.2 GDP-D-mannose + PAS_chr2-1_0287_OG_M1_M8_GNG_G3 => 0.2 GDP + PAS_chr2-1_0287_OG_M1_M8_GNG_G4  (Golgi)

8500. PAS_chr2-1_0379_degradation_misfolding_c
   PAS_chr2-1_0379_misfolding => PAS_chr2-1_0379_subunit  (cytoplasm)

8501. r_PAS_chr2-1_0379_subunit_degradation
   725 H2O + 725 ATP + PAS_chr2-1_0379_subunit => 725 H+ + 725 Phosphate + 22 L-Glutamine + 35 L-Glutamate + 725 ADP + 8 L-Methionine + 50 L-Serine + 29 L-Alanine + 39 L-Aspartate + 41 Glycine + 28 L-Asparagine + 17 L-Arginine + 4 L-Tryptophan + 26 L-Phenylalanine + 52 L-Lysine + 12 L-Tyrosine + 42 L-Threonine + 4 L-Cysteine + 56 L-Leucine + 7 L-Histidine + 43 L-Valine + 16 L-Proline + 28 L-Isoleucine  (cytoplasm)

8502. PAS chr2-1 0379 M8 GLNG Golgi N linked glycosylation I sec Och1p complex
   2 GDP-D-mannose + PAS_chr2-1_0379_M8 => 2 GDP + PAS_chr2-1_0379_M8_GNG_G1  (Golgi)

8503. PAS chr2-1 0379 M8 GLNG Golgi N linked glycosylation II sec MPOLI complex
   3.6 GDP-D-mannose + PAS_chr2-1_0379_M8_GNG_G1 => 3.6 GDP + PAS_chr2-1_0379_M8_GNG_G2  (Golgi)

8504. PAS chr2-1 0379 M8 GLNG Golgi N linked glycosylation III sec MPoLII complex
   12 GDP-D-mannose + PAS_chr2-1_0379_M8_GNG_G2 => 12 GDP + PAS_chr2-1_0379_M8_GNG_G3  (Golgi)

8505. PAS chr2-1 0379 M8 GLNG Golgi N linked glycosylation II sec Mnn2pA complex
   0.4 GDP-D-mannose + PAS_chr2-1_0379_M8_GNG_G3 => 0.4 GDP + PAS_chr2-1_0379_M8_GNG_G4  (Golgi)

8506. PAS_chr2-1_0379_M8_GNG_G4 Mature
   PAS_chr2-1_0379_M8_GNG_G4 => PAS_chr2-1_0379_M8_GNG_G4_mature  (Golgi)

8507. PAS chr2-1 0379 M8 GLNG Golgi N linked glycosylation II sec Mnn2pB complex
   0.4 GDP-D-mannose + PAS_chr2-1_0379_M8_GNG_G3 => 0.4 GDP + PAS_chr2-1_0379_M8_GNG_G4  (Golgi)

8508. PAS chr2-1 0379 M8 GLNG Golgi N linked glycosylation II sec Mnn2pC complex
   0.4 GDP-D-mannose + PAS_chr2-1_0379_M8_GNG_G3 => 0.4 GDP + PAS_chr2-1_0379_M8_GNG_G4  (Golgi)

8509. PAS_chr2-1_0417_degradation_misfolding_c
   PAS_chr2-1_0417_misfolding => PAS_chr2-1_0417_subunit  (cytoplasm)

8510. r_PAS_chr2-1_0417_subunit_degradation
   763 H2O + 763 ATP + PAS_chr2-1_0417_subunit => 763 H+ + 763 Phosphate + 14 L-Glutamine + 39 L-Glutamate + 763 ADP + 11 L-Methionine + 48 L-Serine + 22 L-Alanine + 35 L-Aspartate + 25 Glycine + 37 L-Asparagine + 25 L-Arginine + 9 L-Tryptophan + 27 L-Phenylalanine + 35 L-Lysine + 27 L-Tyrosine + 44 L-Threonine + 8 L-Cysteine + 61 L-Leucine + 11 L-Histidine + 40 L-Valine + 38 L-Proline + 32 L-Isoleucine  (cytoplasm)

8511. PAS chr2-1 0417 OG M1 M8 GLNG Golgi N linked glycosylation I sec Och1p complex
   2 GDP-D-mannose + PAS_chr2-1_0417_OG_M1_M8 => 2 GDP + PAS_chr2-1_0417_OG_M1_M8_GNG_G1  (Golgi)

8512. PAS chr2-1 0417 OG M1 M8 GLNG Golgi N linked glycosylation II sec MPOLI complex
   3.6 GDP-D-mannose + PAS_chr2-1_0417_OG_M1_M8_GNG_G1 => 3.6 GDP + PAS_chr2-1_0417_OG_M1_M8_GNG_G2  (Golgi)

8513. PAS chr2-1 0417 OG M1 M8 GLNG Golgi N linked glycosylation III sec MPoLII complex
   12 GDP-D-mannose + PAS_chr2-1_0417_OG_M1_M8_GNG_G2 => 12 GDP + PAS_chr2-1_0417_OG_M1_M8_GNG_G3  (Golgi)

8514. PAS chr2-1 0417 OG M1 M8 GLNG Golgi N linked glycosylation II sec Mnn2pA complex
   0.4 GDP-D-mannose + PAS_chr2-1_0417_OG_M1_M8_GNG_G3 => 0.4 GDP + PAS_chr2-1_0417_OG_M1_M8_GNG_G4  (Golgi)

8515. PAS chr2-1 0417 OG M1 M8 GNG G4 GLOG Golgi O linked manosylation I sec KTR complex
   2 GDP-D-mannose + PAS_chr2-1_0417_OG_M1_M8_GNG_G4 => 2 GDP + PAS_chr2-1_0417_OG_M1_M8_GNG_G4_GOG_G1  (Golgi)

8516. PAS_chr2-1_0417_OG_M1_M8_GNG_G4_GOG_G1 Mature
   PAS_chr2-1_0417_OG_M1_M8_GNG_G4_GOG_G1 => PAS_chr2-1_0417_OG_M1_M8_GNG_G4_GOG_G1_mature  (Golgi)

8517. PAS chr2-1 0417 OG M1 M8 GLNG Golgi N linked glycosylation II sec Mnn2pB complex
   0.4 GDP-D-mannose + PAS_chr2-1_0417_OG_M1_M8_GNG_G3 => 0.4 GDP + PAS_chr2-1_0417_OG_M1_M8_GNG_G4  (Golgi)

8518. PAS chr2-1 0417 OG M1 M8 GLNG Golgi N linked glycosylation II sec Mnn2pC complex
   0.4 GDP-D-mannose + PAS_chr2-1_0417_OG_M1_M8_GNG_G3 => 0.4 GDP + PAS_chr2-1_0417_OG_M1_M8_GNG_G4  (Golgi)

8519. PAS chr2-1 0433 ERAD misfold sec Kar2p complex
   5 ATP + 5 H2O + PAS_chr2-1_0433 => 5 ADP + 5 Phosphate + 5 H+ + PAS_chr2-1_0433_misf  (endoplasmic reticulum)

8520. PAS_chr2-1_0433_ERAD2B
   PAS_chr2-1_0433_misf => PAS_chr2-1_0433_misf_G1  (endoplasmic reticulum)

8521. PAS_chr2-1_0433_ER no real function3
   PAS_chr2-1_0433_misf_G1 => PAS_chr2-1_0433_misf_G2  (endoplasmic reticulum)

8522. PAS_chr2-1_0433_ER no real function4
   PAS_chr2-1_0433_misf_G2 => PAS_chr2-1_0433_misf_G3  (endoplasmic reticulum)

8523. PAS chr2-1 0433 GPImisfoldII
   PAS_chr2-1_0433_misf_G3 => PAS_chr2-1_0433_misf_G4  (endoplasmic reticulum)

8524. PAS chr2-1 0433 sec Ubc6p Ubc7p Hrd1p Hrd3p Der1p complex
   PAS_chr2-1_0433_misf_G4 => PAS_chr2-1_0433_misf_G5  (endoplasmic reticulum)

8525. PAS_chr2-1_0433_ERADM2_sec_Ubc6p_Ubc7p_Doa10p_complex
   PAS_chr2-1_0433_misf_G4 => PAS_chr2-1_0433_misf_G5  (endoplasmic reticulum)

8526. PAS_chr2-1_0433_cycle_accumulation
   PAS_chr2-1_0433_misf => PAS_chr2-1_0433_misf2  (endoplasmic reticulum)

8527. PAS chr2-1 0433 cycle accumulation sec acc kar2p complex
   50 ATP + 50 H2O + PAS_chr2-1_0433_misf2 => 50 ADP + 50 Phosphate + 50 H+ + PAS_chr2-1_0433_misfolding_acc  (endoplasmic reticulum)

8528. PAS chr2-1 0433 ERAD sec Dsk2p Rad23p Uba1p complex
   PAS_chr2-1_0433_misf_G6 => PAS_chr2-1_0433_misfolding  (cytoplasm)

8529. PAS_chr2-1_0433_degradation_misfolding_c
   PAS_chr2-1_0433_misfolding => PAS_chr2-1_0433_subunit  (cytoplasm)

8530. r_PAS_chr2-1_0433_subunit_degradation
   222 H2O + 222 ATP + PAS_chr2-1_0433_subunit => 222 H+ + 222 Phosphate + 12 L-Glutamine + 18 L-Glutamate + 222 ADP + 3 L-Methionine + 4 L-Serine + 13 L-Alanine + 7 L-Aspartate + 5 Glycine + 5 L-Asparagine + 13 L-Arginine + 2 L-Tryptophan + 8 L-Phenylalanine + 15 L-Lysine + 7 L-Tyrosine + 5 L-Threonine + L-Cysteine + 21 L-Leucine + 8 L-Valine + 8 L-Proline + 17 L-Isoleucine  (cytoplasm)

8531. PAS_chr2-1_0433_COPII_TransM_ERGL1B_sec_Sec12p_Sar1p_Sec23p_Sec24p_Bet1p_Bos1p_complex Pre budding complex forming for soluble proteins
   H2O + GTP + PAS_chr2-1_0433 => Phosphate + H+ + GDP + PAS_chr2-1_0433_COP_coated  (endoplasmic reticulum)

8532. PAS_chr2-1_0433_COPII_TransM_ERGL1B_sec_Sec12p_Sar1p_Shl23p_Lst1p_Bet1p_Bos1p_complex Pre budding complex forming for soluble proteins
   H2O + GTP + PAS_chr2-1_0433 => Phosphate + H+ + GDP + PAS_chr2-1_0433_COP_coated  (endoplasmic reticulum)

8533. PAS_chr2-1_0433 Mature
   PAS_chr2-1_0433 => PAS_chr2-1_0433_mature  (Golgi)

8534. PAS chr2-1 0546 ERAD misfold sec Kar2p complex
   6 ATP + 6 H2O + PAS_chr2-1_0546 => 6 ADP + 6 Phosphate + 6 H+ + PAS_chr2-1_0546_misf  (endoplasmic reticulum)

8535. PAS_chr2-1_0546_ERAD2B
   PAS_chr2-1_0546_misf => PAS_chr2-1_0546_misf_G1  (endoplasmic reticulum)

8536. PAS_chr2-1_0546_ER no real function3
   PAS_chr2-1_0546_misf_G1 => PAS_chr2-1_0546_misf_G2  (endoplasmic reticulum)

8537. PAS_chr2-1_0546_ER no real function4
   PAS_chr2-1_0546_misf_G2 => PAS_chr2-1_0546_misf_G3  (endoplasmic reticulum)

8538. PAS chr2-1 0546 GPImisfoldII
   PAS_chr2-1_0546_misf_G3 => PAS_chr2-1_0546_misf_G4  (endoplasmic reticulum)

8539. PAS chr2-1 0546 sec Ubc6p Ubc7p Hrd1p Hrd3p Der1p complex
   PAS_chr2-1_0546_misf_G4 => PAS_chr2-1_0546_misf_G5  (endoplasmic reticulum)

8540. PAS_chr2-1_0546_ERADM2_sec_Ubc6p_Ubc7p_Doa10p_complex
   PAS_chr2-1_0546_misf_G4 => PAS_chr2-1_0546_misf_G5  (endoplasmic reticulum)

8541. PAS_chr2-1_0546_cycle_accumulation
   PAS_chr2-1_0546_misf => PAS_chr2-1_0546_misf2  (endoplasmic reticulum)

8542. PAS chr2-1 0546 cycle accumulation sec acc kar2p complex
   60 ATP + 60 H2O + PAS_chr2-1_0546_misf2 => 60 ADP + 60 Phosphate + 60 H+ + PAS_chr2-1_0546_misfolding_acc  (endoplasmic reticulum)

8543. PAS chr2-1 0546 ERAD sec Dsk2p Rad23p Uba1p complex
   PAS_chr2-1_0546_misf_G6 => PAS_chr2-1_0546_misfolding  (cytoplasm)

8544. PAS_chr2-1_0546_degradation_misfolding_c
   PAS_chr2-1_0546_misfolding => PAS_chr2-1_0546_subunit  (cytoplasm)

8545. r_PAS_chr2-1_0546_subunit_degradation
   261 H2O + 261 ATP + PAS_chr2-1_0546_subunit => 261 H+ + 261 Phosphate + 11 L-Glutamine + 7 L-Glutamate + 261 ADP + 10 L-Methionine + 19 L-Serine + 11 L-Alanine + 5 L-Aspartate + 10 Glycine + 7 L-Asparagine + 10 L-Arginine + 6 L-Tryptophan + 19 L-Phenylalanine + 3 L-Lysine + 9 L-Tyrosine + 6 L-Threonine + 2 L-Cysteine + 26 L-Leucine + 7 L-Histidine + 12 L-Valine + 7 L-Proline + 15 L-Isoleucine  (cytoplasm)

8546. PAS_chr2-1_0546_COPII_TransM_ERGL1B_sec_Sec12p_Sar1p_Sec23p_Sec24p_Bet1p_Bos1p_complex Pre budding complex forming for soluble proteins
   H2O + GTP + PAS_chr2-1_0546 => Phosphate + H+ + GDP + PAS_chr2-1_0546_COP_coated  (endoplasmic reticulum)

8547. PAS_chr2-1_0546_COPII_TransM_ERGL1B_sec_Sec12p_Sar1p_Shl23p_Lst1p_Bet1p_Bos1p_complex Pre budding complex forming for soluble proteins
   H2O + GTP + PAS_chr2-1_0546 => Phosphate + H+ + GDP + PAS_chr2-1_0546_COP_coated  (endoplasmic reticulum)

8548. PAS_chr2-1_0546 Mature
   PAS_chr2-1_0546 => PAS_chr2-1_0546_mature  (Golgi)

8549. PAS chr2-1 0564 ERAD misfold sec Kar2p complex
   6 ATP + 6 H2O + PAS_chr2-1_0564 => 6 ADP + 6 Phosphate + 6 H+ + PAS_chr2-1_0564_misf  (endoplasmic reticulum)

8550. PAS_chr2-1_0564_ERAD2B
   PAS_chr2-1_0564_misf => PAS_chr2-1_0564_misf_G1  (endoplasmic reticulum)

8551. PAS_chr2-1_0564_ER no real function3
   PAS_chr2-1_0564_misf_G1 => PAS_chr2-1_0564_misf_G2  (endoplasmic reticulum)

8552. PAS_chr2-1_0564_ER no real function4
   PAS_chr2-1_0564_misf_G2 => PAS_chr2-1_0564_misf_G3  (endoplasmic reticulum)

8553. PAS chr2-1 0564 GPImisfoldII
   PAS_chr2-1_0564_misf_G3 => PAS_chr2-1_0564_misf_G4  (endoplasmic reticulum)

8554. PAS chr2-1 0564 sec Ubc6p Ubc7p Hrd1p Hrd3p Der1p complex
   PAS_chr2-1_0564_misf_G4 => PAS_chr2-1_0564_misf_G5  (endoplasmic reticulum)

8555. PAS_chr2-1_0564_ERADM2_sec_Ubc6p_Ubc7p_Doa10p_complex
   PAS_chr2-1_0564_misf_G4 => PAS_chr2-1_0564_misf_G5  (endoplasmic reticulum)

8556. PAS_chr2-1_0564_cycle_accumulation
   PAS_chr2-1_0564_misf => PAS_chr2-1_0564_misf2  (endoplasmic reticulum)

8557. PAS chr2-1 0564 cycle accumulation sec acc kar2p complex
   60 ATP + 60 H2O + PAS_chr2-1_0564_misf2 => 60 ADP + 60 Phosphate + 60 H+ + PAS_chr2-1_0564_misfolding_acc  (endoplasmic reticulum)

8558. PAS chr2-1 0564 ERAD sec Dsk2p Rad23p Uba1p complex
   PAS_chr2-1_0564_misf_G6 => PAS_chr2-1_0564_misfolding  (cytoplasm)

8559. PAS_chr2-1_0564_degradation_misfolding_c
   PAS_chr2-1_0564_misfolding => PAS_chr2-1_0564_subunit  (cytoplasm)

8560. r_PAS_chr2-1_0564_subunit_degradation
   254 H2O + 254 ATP + PAS_chr2-1_0564_subunit => 254 H+ + 254 Phosphate + 8 L-Glutamine + 19 L-Glutamate + 254 ADP + 2 L-Methionine + 11 L-Serine + 8 L-Alanine + 10 L-Aspartate + 6 Glycine + 11 L-Asparagine + 12 L-Arginine + 3 L-Tryptophan + 14 L-Phenylalanine + 17 L-Lysine + 7 L-Tyrosine + 14 L-Threonine + 2 L-Cysteine + 18 L-Leucine + 7 L-Histidine + 19 L-Valine + 3 L-Proline + 6 L-Isoleucine  (cytoplasm)

8561. PAS_chr2-1_0564_COPII_TransM_ERGL1B_sec_Sec12p_Sar1p_Sec23p_Sec24p_Bet1p_Bos1p_complex Pre budding complex forming for soluble proteins
   H2O + GTP + PAS_chr2-1_0564 => Phosphate + H+ + GDP + PAS_chr2-1_0564_COP_coated  (endoplasmic reticulum)

8562. PAS_chr2-1_0564_COPII_TransM_ERGL1B_sec_Sec12p_Sar1p_Shl23p_Lst1p_Bet1p_Bos1p_complex Pre budding complex forming for soluble proteins
   H2O + GTP + PAS_chr2-1_0564 => Phosphate + H+ + GDP + PAS_chr2-1_0564_COP_coated  (endoplasmic reticulum)

8563. PAS_chr2-1_0564 Mature
   PAS_chr2-1_0564 => PAS_chr2-1_0564_mature  (Golgi)

8564. PAS_chr2-1_0572_degradation_misfolding_c
   PAS_chr2-1_0572_misfolding => PAS_chr2-1_0572_subunit  (cytoplasm)

8565. r_PAS_chr2-1_0572_subunit_degradation
   553 H2O + 553 ATP + PAS_chr2-1_0572_subunit => 553 H+ + 553 Phosphate + 13 L-Glutamine + 36 L-Glutamate + 553 ADP + 11 L-Methionine + 30 L-Serine + 35 L-Alanine + 32 L-Aspartate + 30 Glycine + 21 L-Asparagine + 19 L-Arginine + 4 L-Tryptophan + 15 L-Phenylalanine + 38 L-Lysine + 13 L-Tyrosine + 23 L-Threonine + 3 L-Cysteine + 38 L-Leucine + 4 L-Histidine + 22 L-Valine + 19 L-Proline + 21 L-Isoleucine  (cytoplasm)

8566. PAS chr2-1 0572 M8 GLNG Golgi N linked glycosylation I sec Och1p complex
   GDP-D-mannose + PAS_chr2-1_0572_M8 => GDP + PAS_chr2-1_0572_M8_GNG_G1  (Golgi)

8567. PAS chr2-1 0572 M8 GLNG Golgi N linked glycosylation II sec MPOLI complex
   1.8 GDP-D-mannose + PAS_chr2-1_0572_M8_GNG_G1 => 1.8 GDP + PAS_chr2-1_0572_M8_GNG_G2  (Golgi)

8568. PAS chr2-1 0572 M8 GLNG Golgi N linked glycosylation III sec MPoLII complex
   6 GDP-D-mannose + PAS_chr2-1_0572_M8_GNG_G2 => 6 GDP + PAS_chr2-1_0572_M8_GNG_G3  (Golgi)

8569. PAS chr2-1 0572 M8 GLNG Golgi N linked glycosylation II sec Mnn2pA complex
   0.2 GDP-D-mannose + PAS_chr2-1_0572_M8_GNG_G3 => 0.2 GDP + PAS_chr2-1_0572_M8_GNG_G4  (Golgi)

8570. PAS_chr2-1_0572_M8_GNG_G4 Mature
   PAS_chr2-1_0572_M8_GNG_G4 => PAS_chr2-1_0572_M8_GNG_G4_mature  (Golgi)

8571. PAS chr2-1 0572 M8 GLNG Golgi N linked glycosylation II sec Mnn2pB complex
   0.2 GDP-D-mannose + PAS_chr2-1_0572_M8_GNG_G3 => 0.2 GDP + PAS_chr2-1_0572_M8_GNG_G4  (Golgi)

8572. PAS chr2-1 0572 M8 GLNG Golgi N linked glycosylation II sec Mnn2pC complex
   0.2 GDP-D-mannose + PAS_chr2-1_0572_M8_GNG_G3 => 0.2 GDP + PAS_chr2-1_0572_M8_GNG_G4  (Golgi)

8573. PAS_chr2-1_0589_degradation_misfolding_c
   PAS_chr2-1_0589_misfolding => PAS_chr2-1_0589_subunit  (cytoplasm)

8574. r_PAS_chr2-1_0589_subunit_degradation
   200 H2O + 200 ATP + PAS_chr2-1_0589_subunit => 200 H+ + 200 Phosphate + 5 L-Glutamine + 10 L-Glutamate + 200 ADP + 2 L-Methionine + 7 L-Serine + 8 L-Alanine + 8 L-Aspartate + 10 Glycine + 11 L-Asparagine + 4 L-Arginine + L-Tryptophan + 7 L-Phenylalanine + 14 L-Lysine + 12 L-Tyrosine + 8 L-Threonine + 20 L-Leucine + 2 L-Histidine + 9 L-Valine + 3 L-Proline + 14 L-Isoleucine  (cytoplasm)

8575. PAS chr2-1 0589 M8 GLNG Golgi N linked glycosylation I sec Och1p complex
   GDP-D-mannose + PAS_chr2-1_0589_M8 => GDP + PAS_chr2-1_0589_M8_GNG_G1  (Golgi)

8576. PAS chr2-1 0589 M8 GLNG Golgi N linked glycosylation II sec MPOLI complex
   1.8 GDP-D-mannose + PAS_chr2-1_0589_M8_GNG_G1 => 1.8 GDP + PAS_chr2-1_0589_M8_GNG_G2  (Golgi)

8577. PAS chr2-1 0589 M8 GLNG Golgi N linked glycosylation III sec MPoLII complex
   6 GDP-D-mannose + PAS_chr2-1_0589_M8_GNG_G2 => 6 GDP + PAS_chr2-1_0589_M8_GNG_G3  (Golgi)

8578. PAS chr2-1 0589 M8 GLNG Golgi N linked glycosylation II sec Mnn2pA complex
   0.2 GDP-D-mannose + PAS_chr2-1_0589_M8_GNG_G3 => 0.2 GDP + PAS_chr2-1_0589_M8_GNG_G4  (Golgi)

8579. PAS_chr2-1_0589_M8_GNG_G4 Mature
   PAS_chr2-1_0589_M8_GNG_G4 => PAS_chr2-1_0589_M8_GNG_G4_mature  (Golgi)

8580. PAS chr2-1 0589 M8 GLNG Golgi N linked glycosylation II sec Mnn2pB complex
   0.2 GDP-D-mannose + PAS_chr2-1_0589_M8_GNG_G3 => 0.2 GDP + PAS_chr2-1_0589_M8_GNG_G4  (Golgi)

8581. PAS chr2-1 0589 M8 GLNG Golgi N linked glycosylation II sec Mnn2pC complex
   0.2 GDP-D-mannose + PAS_chr2-1_0589_M8_GNG_G3 => 0.2 GDP + PAS_chr2-1_0589_M8_GNG_G4  (Golgi)

8582. PAS chr2-1 0633 ERAD misfold sec Kar2p complex
   5 ATP + 5 H2O + PAS_chr2-1_0633 => 5 ADP + 5 Phosphate + 5 H+ + PAS_chr2-1_0633_misf  (endoplasmic reticulum)

8583. PAS_chr2-1_0633_ERAD2B
   PAS_chr2-1_0633_misf => PAS_chr2-1_0633_misf_G1  (endoplasmic reticulum)

8584. PAS_chr2-1_0633_ER no real function3
   PAS_chr2-1_0633_misf_G1 => PAS_chr2-1_0633_misf_G2  (endoplasmic reticulum)

8585. PAS_chr2-1_0633_ER no real function4
   PAS_chr2-1_0633_misf_G2 => PAS_chr2-1_0633_misf_G3  (endoplasmic reticulum)

8586. PAS chr2-1 0633 GPImisfoldII
   PAS_chr2-1_0633_misf_G3 => PAS_chr2-1_0633_misf_G4  (endoplasmic reticulum)

8587. PAS_chr2-1_0633_Survaliancecplx formation of misfoled protein_Yos9p_Hrd3p_Hrd1p_Usa1p_Der1p
   PAS_chr2-1_0633_misf_G4 => PAS_chr2-1_0633_misf_G5  (endoplasmic reticulum)

8588. PAS_chr2-1_0633_cycle_accumulation
   PAS_chr2-1_0633_misf => PAS_chr2-1_0633_misf2  (endoplasmic reticulum)

8589. PAS chr2-1 0633 cycle accumulation sec acc kar2p complex
   50 ATP + 50 H2O + PAS_chr2-1_0633_misf2 => 50 ADP + 50 Phosphate + 50 H+ + PAS_chr2-1_0633_misfolding_acc  (endoplasmic reticulum)

8590. PAS chr2-1 0633 ERAD sec Dsk2p Rad23p Uba1p complex
   PAS_chr2-1_0633_misf_G6 => PAS_chr2-1_0633_misfolding  (cytoplasm)

8591. PAS_chr2-1_0633_degradation_misfolding_c
   PAS_chr2-1_0633_misfolding => PAS_chr2-1_0633_subunit  (cytoplasm)

8592. r_PAS_chr2-1_0633_subunit_degradation
   236 H2O + 236 ATP + PAS_chr2-1_0633_subunit => 236 H+ + 236 Phosphate + 8 L-Glutamine + 11 L-Glutamate + 236 ADP + 2 L-Methionine + 17 L-Serine + 4 L-Alanine + 11 L-Aspartate + 8 Glycine + 12 L-Asparagine + 10 L-Arginine + 2 L-Tryptophan + 11 L-Phenylalanine + 11 L-Lysine + 6 L-Tyrosine + 14 L-Threonine + 2 L-Cysteine + 10 L-Leucine + 6 L-Histidine + 22 L-Valine + 6 L-Proline + 10 L-Isoleucine  (cytoplasm)

8593. PAS_chr2-1_0633_s_COPII_normal_ERGL1A_sec_Sec12p_Sar1p_Sec23p_Sec24p_Erv29p_Bet1p_Bos1p_complex Pre budding complex forming for soluble proteins
   H2O + GTP + PAS_chr2-1_0633 => Phosphate + H+ + GDP + PAS_chr2-1_0633_COP_coated  (endoplasmic reticulum)

8594. PAS_chr2-1_0633_s_COPII_normal_ERGL1A_sec_Sec12p_Sar1p_Shl23p_Lst1p_Erv29p_Bet1p_Bos1p_complex Pre budding complex forming for soluble proteins
   H2O + GTP + PAS_chr2-1_0633 => Phosphate + H+ + GDP + PAS_chr2-1_0633_COP_coated  (endoplasmic reticulum)

8595. PAS_chr2-1_0633 Mature
   PAS_chr2-1_0633 => PAS_chr2-1_0633_mature  (Golgi)

8596. PAS_chr2-1_0636_degradation_misfolding_c
   PAS_chr2-1_0636_misfolding => PAS_chr2-1_0636_subunit  (cytoplasm)

8597. r_PAS_chr2-1_0636_subunit_degradation
   288 H2O + 288 ATP + PAS_chr2-1_0636_subunit => 288 H+ + 288 Phosphate + 11 L-Glutamine + 13 L-Glutamate + 288 ADP + 5 L-Methionine + 14 L-Serine + 7 L-Alanine + 15 L-Aspartate + 10 Glycine + 20 L-Asparagine + 6 L-Arginine + 2 L-Tryptophan + 14 L-Phenylalanine + 16 L-Lysine + 7 L-Tyrosine + 10 L-Threonine + 4 L-Cysteine + 30 L-Leucine + 7 L-Histidine + 10 L-Valine + 7 L-Proline + 15 L-Isoleucine  (cytoplasm)

8598. PAS chr2-1 0636 M8 GLNG Golgi N linked glycosylation I sec Och1p complex
   GDP-D-mannose + PAS_chr2-1_0636_M8 => GDP + PAS_chr2-1_0636_M8_GNG_G1  (Golgi)

8599. PAS chr2-1 0636 M8 GLNG Golgi N linked glycosylation II sec MPOLI complex
   1.8 GDP-D-mannose + PAS_chr2-1_0636_M8_GNG_G1 => 1.8 GDP + PAS_chr2-1_0636_M8_GNG_G2  (Golgi)

8600. PAS chr2-1 0636 M8 GLNG Golgi N linked glycosylation III sec MPoLII complex
   6 GDP-D-mannose + PAS_chr2-1_0636_M8_GNG_G2 => 6 GDP + PAS_chr2-1_0636_M8_GNG_G3  (Golgi)

8601. PAS chr2-1 0636 M8 GLNG Golgi N linked glycosylation II sec Mnn2pA complex
   0.2 GDP-D-mannose + PAS_chr2-1_0636_M8_GNG_G3 => 0.2 GDP + PAS_chr2-1_0636_M8_GNG_G4  (Golgi)

8602. PAS_chr2-1_0636_M8_GNG_G4 Mature
   PAS_chr2-1_0636_M8_GNG_G4 => PAS_chr2-1_0636_M8_GNG_G4_mature  (Golgi)

8603. PAS chr2-1 0636 M8 GLNG Golgi N linked glycosylation II sec Mnn2pB complex
   0.2 GDP-D-mannose + PAS_chr2-1_0636_M8_GNG_G3 => 0.2 GDP + PAS_chr2-1_0636_M8_GNG_G4  (Golgi)

8604. PAS chr2-1 0636 M8 GLNG Golgi N linked glycosylation II sec Mnn2pC complex
   0.2 GDP-D-mannose + PAS_chr2-1_0636_M8_GNG_G3 => 0.2 GDP + PAS_chr2-1_0636_M8_GNG_G4  (Golgi)

8605. PAS chr2-1 0644 ERAD misfold sec Kar2p complex
   7 ATP + 7 H2O + PAS_chr2-1_0644 => 7 ADP + 7 Phosphate + 7 H+ + PAS_chr2-1_0644_misf  (endoplasmic reticulum)

8606. PAS_chr2-1_0644_ERAD2B
   PAS_chr2-1_0644_misf => PAS_chr2-1_0644_misf_G1  (endoplasmic reticulum)

8607. PAS_chr2-1_0644_ER no real function3
   PAS_chr2-1_0644_misf_G1 => PAS_chr2-1_0644_misf_G2  (endoplasmic reticulum)

8608. PAS_chr2-1_0644_ER no real function4
   PAS_chr2-1_0644_misf_G2 => PAS_chr2-1_0644_misf_G3  (endoplasmic reticulum)

8609. PAS chr2-1 0644 GPImisfoldII
   PAS_chr2-1_0644_misf_G3 => PAS_chr2-1_0644_misf_G4  (endoplasmic reticulum)

8610. PAS_chr2-1_0644_Survaliancecplx formation of misfoled protein_Yos9p_Hrd3p_Hrd1p_Usa1p_Der1p
   PAS_chr2-1_0644_misf_G4 => PAS_chr2-1_0644_misf_G5  (endoplasmic reticulum)

8611. PAS_chr2-1_0644_cycle_accumulation
   PAS_chr2-1_0644_misf => PAS_chr2-1_0644_misf2  (endoplasmic reticulum)

8612. PAS chr2-1 0644 cycle accumulation sec acc kar2p complex
   70 ATP + 70 H2O + PAS_chr2-1_0644_misf2 => 70 ADP + 70 Phosphate + 70 H+ + PAS_chr2-1_0644_misfolding_acc  (endoplasmic reticulum)

8613. PAS chr2-1 0644 ERAD sec Dsk2p Rad23p Uba1p complex
   PAS_chr2-1_0644_misf_G6 => PAS_chr2-1_0644_misfolding  (cytoplasm)

8614. PAS_chr2-1_0644_degradation_misfolding_c
   PAS_chr2-1_0644_misfolding => PAS_chr2-1_0644_subunit  (cytoplasm)

8615. r_PAS_chr2-1_0644_subunit_degradation
   386 H2O + 386 ATP + PAS_chr2-1_0644_subunit => 386 H+ + 386 Phosphate + 7 L-Glutamine + 26 L-Glutamate + 386 ADP + 3 L-Methionine + 24 L-Serine + 46 L-Alanine + 25 L-Aspartate + 10 Glycine + 13 L-Asparagine + 13 L-Arginine + 3 L-Tryptophan + 16 L-Phenylalanine + 29 L-Lysine + 14 L-Tyrosine + 5 L-Threonine + 6 L-Cysteine + 28 L-Leucine + 3 L-Histidine + 8 L-Valine + 6 L-Proline + 13 L-Isoleucine  (cytoplasm)

8616. PAS_chr2-1_0644_s_COPII_normal_ERGL1A_sec_Sec12p_Sar1p_Sec23p_Sec24p_Erv29p_Bet1p_Bos1p_complex Pre budding complex forming for soluble proteins
   H2O + GTP + PAS_chr2-1_0644 => Phosphate + H+ + GDP + PAS_chr2-1_0644_COP_coated  (endoplasmic reticulum)

8617. PAS_chr2-1_0644_s_COPII_normal_ERGL1A_sec_Sec12p_Sar1p_Shl23p_Lst1p_Erv29p_Bet1p_Bos1p_complex Pre budding complex forming for soluble proteins
   H2O + GTP + PAS_chr2-1_0644 => Phosphate + H+ + GDP + PAS_chr2-1_0644_COP_coated  (endoplasmic reticulum)

8618. PAS_chr2-1_0644 Mature
   PAS_chr2-1_0644 => PAS_chr2-1_0644_mature  (Golgi)

8619. PAS_chr2-1_0699_degradation_misfolding_c
   PAS_chr2-1_0699_misfolding => PAS_chr2-1_0699_subunit  (cytoplasm)

8620. r_PAS_chr2-1_0699_subunit_degradation
   1376 H2O + 1376 ATP + PAS_chr2-1_0699_subunit => 1376 H+ + 1376 Phosphate + 41 L-Glutamine + 52 L-Glutamate + 1376 ADP + 23 L-Methionine + 118 L-Serine + 48 L-Alanine + 42 L-Aspartate + 41 Glycine + 56 L-Asparagine + 43 L-Arginine + 13 L-Tryptophan + 60 L-Phenylalanine + 43 L-Lysine + 46 L-Tyrosine + 54 L-Threonine + 14 L-Cysteine + 137 L-Leucine + 25 L-Histidine + 77 L-Valine + 55 L-Proline + 72 L-Isoleucine  (cytoplasm)

8621. PAS chr2-1 0699 M8 GLNG Golgi N linked glycosylation I sec Och1p complex
   4 GDP-D-mannose + PAS_chr2-1_0699_M8 => 4 GDP + PAS_chr2-1_0699_M8_GNG_G1  (Golgi)

8622. PAS chr2-1 0699 M8 GLNG Golgi N linked glycosylation II sec MPOLI complex
   7.2 GDP-D-mannose + PAS_chr2-1_0699_M8_GNG_G1 => 7.2 GDP + PAS_chr2-1_0699_M8_GNG_G2  (Golgi)

8623. PAS chr2-1 0699 M8 GLNG Golgi N linked glycosylation III sec MPoLII complex
   24 GDP-D-mannose + PAS_chr2-1_0699_M8_GNG_G2 => 24 GDP + PAS_chr2-1_0699_M8_GNG_G3  (Golgi)

8624. PAS chr2-1 0699 M8 GLNG Golgi N linked glycosylation II sec Mnn2pA complex
   0.8 GDP-D-mannose + PAS_chr2-1_0699_M8_GNG_G3 => 0.8 GDP + PAS_chr2-1_0699_M8_GNG_G4  (Golgi)

8625. PAS_chr2-1_0699_M8_GNG_G4 Mature
   PAS_chr2-1_0699_M8_GNG_G4 => PAS_chr2-1_0699_M8_GNG_G4_mature  (Golgi)

8626. PAS chr2-1 0699 M8 GLNG Golgi N linked glycosylation II sec Mnn2pB complex
   0.8 GDP-D-mannose + PAS_chr2-1_0699_M8_GNG_G3 => 0.8 GDP + PAS_chr2-1_0699_M8_GNG_G4  (Golgi)

8627. PAS chr2-1 0699 M8 GLNG Golgi N linked glycosylation II sec Mnn2pC complex
   0.8 GDP-D-mannose + PAS_chr2-1_0699_M8_GNG_G3 => 0.8 GDP + PAS_chr2-1_0699_M8_GNG_G4  (Golgi)

8628. PAS_chr2-1_0772_degradation_misfolding_c
   PAS_chr2-1_0772_misfolding => PAS_chr2-1_0772_subunit  (cytoplasm)

8629. r_PAS_chr2-1_0772_subunit_degradation
   564 H2O + 564 ATP + PAS_chr2-1_0772_subunit => 564 H+ + 564 Phosphate + 15 L-Glutamine + 26 L-Glutamate + 564 ADP + 13 L-Methionine + 33 L-Serine + 23 L-Alanine + 31 L-Aspartate + 28 Glycine + 19 L-Asparagine + 19 L-Arginine + 8 L-Tryptophan + 27 L-Phenylalanine + 25 L-Lysine + 17 L-Tyrosine + 19 L-Threonine + 2 L-Cysteine + 45 L-Leucine + 14 L-Histidine + 28 L-Valine + 20 L-Proline + 23 L-Isoleucine  (cytoplasm)

8630. PAS chr2-1 0772 M8 GLNG Golgi N linked glycosylation I sec Och1p complex
   GDP-D-mannose + PAS_chr2-1_0772_M8 => GDP + PAS_chr2-1_0772_M8_GNG_G1  (Golgi)

8631. PAS chr2-1 0772 M8 GLNG Golgi N linked glycosylation II sec MPOLI complex
   1.8 GDP-D-mannose + PAS_chr2-1_0772_M8_GNG_G1 => 1.8 GDP + PAS_chr2-1_0772_M8_GNG_G2  (Golgi)

8632. PAS chr2-1 0772 M8 GLNG Golgi N linked glycosylation III sec MPoLII complex
   6 GDP-D-mannose + PAS_chr2-1_0772_M8_GNG_G2 => 6 GDP + PAS_chr2-1_0772_M8_GNG_G3  (Golgi)

8633. PAS chr2-1 0772 M8 GLNG Golgi N linked glycosylation II sec Mnn2pA complex
   0.2 GDP-D-mannose + PAS_chr2-1_0772_M8_GNG_G3 => 0.2 GDP + PAS_chr2-1_0772_M8_GNG_G4  (Golgi)

8634. PAS_chr2-1_0772_M8_GNG_G4 Mature
   PAS_chr2-1_0772_M8_GNG_G4 => PAS_chr2-1_0772_M8_GNG_G4_mature  (Golgi)

8635. PAS chr2-1 0772 M8 GLNG Golgi N linked glycosylation II sec Mnn2pB complex
   0.2 GDP-D-mannose + PAS_chr2-1_0772_M8_GNG_G3 => 0.2 GDP + PAS_chr2-1_0772_M8_GNG_G4  (Golgi)

8636. PAS chr2-1 0772 M8 GLNG Golgi N linked glycosylation II sec Mnn2pC complex
   0.2 GDP-D-mannose + PAS_chr2-1_0772_M8_GNG_G3 => 0.2 GDP + PAS_chr2-1_0772_M8_GNG_G4  (Golgi)

8637. PAS chr2-2 0087 ERAD misfold sec Kar2p complex
   5 ATP + 5 H2O + PAS_chr2-2_0087 => 5 ADP + 5 Phosphate + 5 H+ + PAS_chr2-2_0087_misf  (endoplasmic reticulum)

8638. PAS_chr2-2_0087_ERAD2B
   PAS_chr2-2_0087_misf => PAS_chr2-2_0087_misf_G1  (endoplasmic reticulum)

8639. PAS_chr2-2_0087_ER no real function3
   PAS_chr2-2_0087_misf_G1 => PAS_chr2-2_0087_misf_G2  (endoplasmic reticulum)

8640. PAS_chr2-2_0087_ER no real function4
   PAS_chr2-2_0087_misf_G2 => PAS_chr2-2_0087_misf_G3  (endoplasmic reticulum)

8641. PAS chr2-2 0087 GPImisfoldII
   PAS_chr2-2_0087_misf_G3 => PAS_chr2-2_0087_misf_G4  (endoplasmic reticulum)

8642. PAS_chr2-2_0087_Survaliancecplx formation of misfoled protein_Yos9p_Hrd3p_Hrd1p_Usa1p_Der1p
   PAS_chr2-2_0087_misf_G4 => PAS_chr2-2_0087_misf_G5  (endoplasmic reticulum)

8643. PAS_chr2-2_0087_cycle_accumulation
   PAS_chr2-2_0087_misf => PAS_chr2-2_0087_misf2  (endoplasmic reticulum)

8644. PAS chr2-2 0087 cycle accumulation sec acc kar2p complex
   50 ATP + 50 H2O + PAS_chr2-2_0087_misf2 => 50 ADP + 50 Phosphate + 50 H+ + PAS_chr2-2_0087_misfolding_acc  (endoplasmic reticulum)

8645. PAS chr2-2 0087 ERAD sec Dsk2p Rad23p Uba1p complex
   PAS_chr2-2_0087_misf_G6 => PAS_chr2-2_0087_misfolding  (cytoplasm)

8646. PAS_chr2-2_0087_degradation_misfolding_c
   PAS_chr2-2_0087_misfolding => PAS_chr2-2_0087_subunit  (cytoplasm)

8647. r_PAS_chr2-2_0087_subunit_degradation
   235 H2O + 235 ATP + PAS_chr2-2_0087_subunit => 235 H+ + 235 Phosphate + 6 L-Glutamine + 12 L-Glutamate + 235 ADP + 5 L-Methionine + 9 L-Serine + 12 L-Alanine + 11 L-Aspartate + 12 Glycine + 13 L-Asparagine + 10 L-Arginine + 4 L-Tryptophan + 8 L-Phenylalanine + 10 L-Lysine + 5 L-Tyrosine + 9 L-Threonine + L-Cysteine + 24 L-Leucine + 4 L-Histidine + 13 L-Valine + 4 L-Proline + 10 L-Isoleucine  (cytoplasm)

8648. PAS_chr2-2_0087_s_COPII_normal_ERGL1A_sec_Sec12p_Sar1p_Sec23p_Sec24p_Erv29p_Bet1p_Bos1p_complex Pre budding complex forming for soluble proteins
   H2O + GTP + PAS_chr2-2_0087 => Phosphate + H+ + GDP + PAS_chr2-2_0087_COP_coated  (endoplasmic reticulum)

8649. PAS_chr2-2_0087_s_COPII_normal_ERGL1A_sec_Sec12p_Sar1p_Shl23p_Lst1p_Erv29p_Bet1p_Bos1p_complex Pre budding complex forming for soluble proteins
   H2O + GTP + PAS_chr2-2_0087 => Phosphate + H+ + GDP + PAS_chr2-2_0087_COP_coated  (endoplasmic reticulum)

8650. PAS_chr2-2_0087 Mature
   PAS_chr2-2_0087 => PAS_chr2-2_0087_mature  (Golgi)

8651. PAS chr2-2 0087 mature transportFromGolgiToOthercompartment
   PAS_chr2-2_0087_mature => PAS_chr2-2_0087_folding  (Golgi)

8652. sec_Arf1p_Gea2p_Rer1p_Erd2p_Cop1p_Sec26p_Sec27p_Sec21p_Ret2p_Sec28p_Ret3p_complex_formation
   PAS_chr2-2_0087_folding [Golgi] + PAS_chr1-4_0432_folding [cytoplasm] + PAS_chr1-3_0236_folding [endoplasmic reticulum membrane] + PAS_chr4_0775_folding [endoplasmic reticulum membrane] + PAS_chr1-1_0294_folding [cytoplasm] + PAS_chr4_0798_folding [cytoplasm] + PAS_chr1-1_0181_folding [cytoplasm] + PAS_chr4_0225_folding [cytoplasm] + PAS_chr1-1_0035_folding [cytoplasm] + PAS_chr3_0690_folding [cytoplasm] + PAS_chr1-4_0317_folding [cytoplasm] => sec_Arf1p_Gea2p_Rer1p_Erd2p_Cop1p_Sec26p_Sec27p_Sec21p_Ret2p_Sec28p_Ret3p_complex [Golgi membrane]

8653. sec_Gga1p_Gga2p_Arf1p_Apl4p_Apl2p_Apm1p_Aps1p_Chc1p_Clc1p_Pep12p_Vps45p_Vps5p_Swa2p_complex_formation
   PAS_chr2-2_0087_folding [Golgi] + PAS_chr1-4_0158_folding [cytoplasm] + PAS_chr1-4_0546_folding [cytoplasm] + PAS_chr4_0746_folding [cytoplasm] + 2 PAS_chr4_0297_folding [cytoplasm] + PAS_chr2-1_0537_folding [cytoplasm] + PAS_chr1-4_0010_folding [cytoplasm] + PAS_chr4_0852_folding [cytoplasm] + PAS_chr1-3_0140_folding [cytoplasm] + PAS_chr1-3_0209_folding [vacuolar membrane] + PAS_chr1-1_0150_folding [cytoplasm] + PAS_chr3_0990_folding [cytoplasm] => sec_Gga1p_Gga2p_Arf1p_Apl4p_Apl2p_Apm1p_Aps1p_Chc1p_Clc1p_Pep12p_Vps45p_Vps5p_Swa2p_complex [cytoplasm]

8654. sec_Arf1p_Pep12p_Swa2p_Chc1p_Clc1p_Apl4p_Apl2p_Apm1p_Aps1p_complex_formation
   PAS_chr2-2_0087_folding [Golgi] + PAS_chr1-4_0158_folding [cytoplasm] + PAS_chr1-4_0546_folding [cytoplasm] + PAS_chr4_0746_folding [cytoplasm] + PAS_chr2-1_0537_folding [cytoplasm] + PAS_chr1-4_0010_folding [cytoplasm] + PAS_chr4_0852_folding [cytoplasm] + PAS_chr1-3_0140_folding [cytoplasm] + PAS_chr1-3_0209_folding [vacuolar membrane] => sec_Arf1p_Pep12p_Swa2p_Chc1p_Clc1p_Apl4p_Apl2p_Apm1p_Aps1p_complex [cytoplasm]

8655. PAS chr2-2 0114 ERAD misfold sec Kar2p complex
   9 ATP + 9 H2O + PAS_chr2-2_0114 => 9 ADP + 9 Phosphate + 9 H+ + PAS_chr2-2_0114_misf  (endoplasmic reticulum)

8656. PAS_chr2-2_0114_ERAD2B
   PAS_chr2-2_0114_misf => PAS_chr2-2_0114_misf_G1  (endoplasmic reticulum)

8657. PAS_chr2-2_0114_ER no real function3
   PAS_chr2-2_0114_misf_G1 => PAS_chr2-2_0114_misf_G2  (endoplasmic reticulum)

8658. PAS_chr2-2_0114_ER no real function4
   PAS_chr2-2_0114_misf_G2 => PAS_chr2-2_0114_misf_G3  (endoplasmic reticulum)

8659. PAS chr2-2 0114 GPImisfoldII
   PAS_chr2-2_0114_misf_G3 => PAS_chr2-2_0114_misf_G4  (endoplasmic reticulum)

8660. PAS chr2-2 0114 sec Ubc6p Ubc7p Hrd1p Hrd3p Der1p complex
   PAS_chr2-2_0114_misf_G4 => PAS_chr2-2_0114_misf_G5  (endoplasmic reticulum)

8661. PAS_chr2-2_0114_ERADM2_sec_Ubc6p_Ubc7p_Doa10p_complex
   PAS_chr2-2_0114_misf_G4 => PAS_chr2-2_0114_misf_G5  (endoplasmic reticulum)

8662. PAS_chr2-2_0114_cycle_accumulation
   PAS_chr2-2_0114_misf => PAS_chr2-2_0114_misf2  (endoplasmic reticulum)

8663. PAS chr2-2 0114 cycle accumulation sec acc kar2p complex
   90 ATP + 90 H2O + PAS_chr2-2_0114_misf2 => 90 ADP + 90 Phosphate + 90 H+ + PAS_chr2-2_0114_misfolding_acc  (endoplasmic reticulum)

8664. PAS chr2-2 0114 ERAD sec Dsk2p Rad23p Uba1p complex
   PAS_chr2-2_0114_misf_G6 => PAS_chr2-2_0114_misfolding  (cytoplasm)

8665. PAS_chr2-2_0114_degradation_misfolding_c
   PAS_chr2-2_0114_misfolding => PAS_chr2-2_0114_subunit  (cytoplasm)

8666. r_PAS_chr2-2_0114_subunit_degradation
   462 H2O + 462 ATP + PAS_chr2-2_0114_subunit => 462 H+ + 462 Phosphate + 16 L-Glutamine + 15 L-Glutamate + 462 ADP + 5 L-Methionine + 19 L-Serine + 17 L-Alanine + 13 L-Aspartate + 21 Glycine + 19 L-Asparagine + 23 L-Arginine + 13 L-Tryptophan + 26 L-Phenylalanine + 22 L-Lysine + 19 L-Tyrosine + 18 L-Threonine + 11 L-Cysteine + 39 L-Leucine + 7 L-Histidine + 20 L-Valine + 12 L-Proline + 22 L-Isoleucine  (cytoplasm)